Biosynthesis of secondary metabolites - Paludihabitans sp. MB14-C6 (part 1 of 2)
KEGG pathway palm01110
Organism: Paludihabitans sp. MB14-C6 (Prokaryotes > Bacteria > Clostridia > Paludihabitans)
Genes are placed on KEGG's reference pathway by orthology. The organism may not use every step.
Class: Pathway map

Histidine biosynthesis, PRPP => histidine (module M00026, complete in this genome)
1) 5-Phospho-alpha-D-ribose 1-diphosphate <=> 1-(5-Phospho-D-ribosyl)-ATP. 1-(5-Phospho-D-ribosyl)-ATP + Diphosphate <=> ATP + 5-Phospho-alpha-D-ribose 1-diphosphate (R01071, EC 2.4.2.17). Catalysed by ATP phosphoribosyltransferase: hisG (RBG61_02920); ATP phosphoribosyltransferase regulatory subunit: hisZ (RBG61_02925).
2) 1-(5-Phospho-D-ribosyl)-ATP <=> Phosphoribosyl-AMP. 1-(5-Phospho-D-ribosyl)-ATP + H2O <=> Phosphoribosyl-AMP + Diphosphate (R04035, EC 3.6.1.31). Catalysed by phosphoribosyl-ATP pyrophosphohydrolase: hisE (RBG61_02855).
3) Phosphoribosyl-AMP <=> 5-(5-Phospho-D-ribosylaminoformimino)-1-(5-phosphoribosyl)-imidazole-4-carboxamide. Phosphoribosyl-AMP + H2O <=> 5-(5-Phospho-D-ribosylaminoformimino)-1-(5-phosphoribosyl)-imidazole-4-carboxamide (R04037, EC 3.5.4.19). Catalysed by phosphoribosyl-AMP cyclohydrolase: hisI (RBG61_02860).
4) 5-(5-Phospho-D-ribosylaminoformimino)-1-(5-phosphoribosyl)-imidazole-4-carboxamide <=> N-(5'-Phospho-D-1'-ribulosylformimino)-5-amino-1-(5''-phospho-D-ribosyl)-4-imidazolecarboxamide (R04640, EC 5.3.1.16). Catalysed by phosphoribosylformimino-5-aminoimidazole carboxamide ribotide isomerase: hisA (RBG61_02875).
5) N-(5'-Phospho-D-1'-ribulosylformimino)-5-amino-1-(5''-phospho-D-ribosyl)-4-imidazolecarboxamide <=> D-erythro-1-(Imidazol-4-yl)glycerol 3-phosphate. N-(5'-Phospho-D-1'-ribulosylformimino)-5-amino-1-(5''-phospho-D-ribosyl)-4-imidazolecarboxamide + L-Glutamine <=> D-erythro-1-(Imidazol-4-yl)glycerol 3-phosphate + 1-(5'-Phosphoribosyl)-5-amino-4-imidazolecarboxamide + L-Glutamate (R04558, EC 4.3.2.10). Catalysed by imidazole glycerol-phosphate synthase subunit HisF: hisF (RBG61_02870); imidazole glycerol-phosphate synthase subunit HisH: hisH (RBG61_02885).
6) D-erythro-1-(Imidazol-4-yl)glycerol 3-phosphate <=> 3-(Imidazol-4-yl)-2-oxopropyl phosphate. D-erythro-1-(Imidazol-4-yl)glycerol 3-phosphate <=> 3-(Imidazol-4-yl)-2-oxopropyl phosphate + H2O (R03457, EC 4.2.1.19). Catalysed by imidazoleglycerol-phosphate dehydratase: hisB (RBG61_02895).
7) 3-(Imidazol-4-yl)-2-oxopropyl phosphate <=> L-Histidinol phosphate. L-Histidinol phosphate + 2-Oxoglutarate <=> 3-(Imidazol-4-yl)-2-oxopropyl phosphate + L-Glutamate (R03243, EC 2.6.1.9). Catalysed by histidinol-phosphate aminotransferase: RBG61_02905.
8) L-Histidinol phosphate <=> L-Histidinol. L-Histidinol phosphate + H2O <=> L-Histidinol + Orthophosphate (R03013, EC 3.1.3.15). Catalysed by histidinol-phosphatase (PHP family): RBG61_02915, RBG61_11560.
9) L-Histidinol <=> L-Histidinal. L-Histidinol + NAD+ <=> L-Histidinal + NADH + H+ (R03012, EC 1.1.1.23). Catalysed by histidinol dehydrogenase: hisD (RBG61_02910).
10) L-Histidinal <=> L-Histidine. L-Histidinal + H2O + NAD+ <=> L-Histidine + NADH + H+ (R01163, EC 1.1.1.23). Catalysed by histidinol dehydrogenase: hisD.

Lysine biosynthesis, DAP aminotransferase pathway, aspartate => lysine (module M00527, complete in this genome)
1) L-Aspartate <=> 4-Phospho-L-aspartate. ATP + L-Aspartate <=> ADP + 4-Phospho-L-aspartate (R00480, EC 2.7.2.4). Catalysed by aspartate kinase: RBG61_02830.
2) 4-Phospho-L-aspartate <=> L-Aspartate 4-semialdehyde. L-Aspartate 4-semialdehyde + Orthophosphate + NADP+ <=> 4-Phospho-L-aspartate + NADPH + H+ (R02291, EC 1.2.1.11). Catalysed by aspartate-semialdehyde dehydrogenase: asd (RBG61_13860).
3) L-Aspartate 4-semialdehyde <=> (2S,4S)-4-Hydroxy-2,3,4,5-tetrahydrodipicolinate. L-Aspartate 4-semialdehyde + Pyruvate <=> (2S,4S)-4-Hydroxy-2,3,4,5-tetrahydrodipicolinate + H2O (R10147, EC 4.3.3.7). Catalysed by 4-hydroxy-tetrahydrodipicolinate synthase: dapA (RBG61_13865).
4) (2S,4S)-4-Hydroxy-2,3,4,5-tetrahydrodipicolinate <=> 2,3,4,5-Tetrahydrodipicolinate. 2,3,4,5-Tetrahydrodipicolinate + NAD+ + H2O <=> (2S,4S)-4-Hydroxy-2,3,4,5-tetrahydrodipicolinate + NADH + H+ (R04198, EC 1.17.1.8). Catalysed by 4-hydroxy-tetrahydrodipicolinate reductase: dapB (RBG61_13870). Alternatively: 2,3,4,5-Tetrahydrodipicolinate + NADP+ + H2O <=> (2S,4S)-4-Hydroxy-2,3,4,5-tetrahydrodipicolinate + NADPH + H+ (R04199, EC 1.17.1.8). Catalysed by 4-hydroxy-tetrahydrodipicolinate reductase: dapB.
5) 2,3,4,5-Tetrahydrodipicolinate <=> LL-2,6-Diaminoheptanedioate. LL-2,6-Diaminoheptanedioate + 2-Oxoglutarate <=> 2,3,4,5-Tetrahydrodipicolinate + L-Glutamate + H2O (R07613, EC 2.6.1.83). Catalysed by LL-diaminopimelate aminotransferase: RBG61_00780.
6) LL-2,6-Diaminoheptanedioate <=> meso-2,6-Diaminoheptanedioate (R02735, EC 5.1.1.7). Catalysed by diaminopimelate epimerase: dapF (RBG61_00770).
7) meso-2,6-Diaminoheptanedioate <=> L-Lysine. meso-2,6-Diaminoheptanedioate <=> L-Lysine + CO2 (R00451, EC 4.1.1.20). Catalysed by diaminopimelate decarboxylase: RBG61_05455.

Threonine biosynthesis, aspartate => homoserine => threonine (module M00018, complete in this genome)
1) L-Aspartate <=> 4-Phospho-L-aspartate. Reaction R00480 (RBG61_02830), as in step 1 of module M00527.
2) 4-Phospho-L-aspartate <=> L-Aspartate 4-semialdehyde. Reaction R02291 (asd), as in step 2 of module M00527.
3) L-Aspartate 4-semialdehyde <=> L-Homoserine. L-Homoserine + NAD+ <=> L-Aspartate 4-semialdehyde + NADH + H+ (R01773, EC 1.1.1.3). Catalysed by homoserine dehydrogenase: RBG61_02840. Alternatively: L-Homoserine + NADP+ <=> L-Aspartate 4-semialdehyde + NADPH + H+ (R01775, EC 1.1.1.3). Catalysed by homoserine dehydrogenase: RBG61_02840.
4) L-Homoserine <=> O-Phospho-L-homoserine. ATP + L-Homoserine <=> ADP + O-Phospho-L-homoserine (R01771, EC 2.7.1.39). Catalysed by homoserine kinase: thrB (RBG61_02835).
5) O-Phospho-L-homoserine <=> L-Threonine. O-Phospho-L-homoserine + H2O <=> L-Threonine + Orthophosphate (R01466, EC 4.2.3.1). Catalysed by threonine synthase: thrC (RBG61_04535).

Cysteine biosynthesis, serine => cysteine (module M00021, complete in this genome)
1) L-Serine <=> O-Acetyl-L-serine. L-Serine + Acetyl-CoA <=> O-Acetyl-L-serine + CoA (R00586, EC 2.3.1.30). Catalysed by serine O-acetyltransferase: epsC (RBG61_10720).
2) O-Acetyl-L-serine + Hydrogen sulfide <=> L-Cysteine. O-Acetyl-L-serine + Hydrogen sulfide <=> L-Cysteine + Acetate (R00897, EC 2.5.1.47). Catalysed by cysteine synthase: cysK (RBG61_04280).

Heme biosynthesis, plants and bacteria, glutamate => heme (module M00121, partly present)
1) L-Glutamate <=> L-Glutamyl-tRNA(Glu). tRNA(Glu) + L-Glutamate + ATP <=> L-Glutamyl-tRNA(Glu) + Diphosphate + AMP (R05578, EC 6.1.1.17). Catalysed by glutamyl-tRNA synthetase: gltX (RBG61_00910).
2) L-Glutamyl-tRNA(Glu) <=> (S)-4-Amino-5-oxopentanoate. L-Glutamyl-tRNA(Glu) + NADPH + H+ <=> (S)-4-Amino-5-oxopentanoate + tRNA(Glu) + NADP+ (R04109, EC 1.2.1.70). Catalysed by glutamyl-tRNA reductase: RBG61_08480.
3) (S)-4-Amino-5-oxopentanoate <=> 5-Aminolevulinate. 5-Aminolevulinate <=> (S)-4-Amino-5-oxopentanoate (R02272, EC 5.4.3.8). Catalysed by glutamate-1-semialdehyde 2,1-aminomutase: hemL (RBG61_08510).
4) 5-Aminolevulinate <=> Porphobilinogen. 2 5-Aminolevulinate <=> Porphobilinogen + 2 H2O (R00036, EC 4.2.1.24). Catalysed by porphobilinogen synthase: hemB (RBG61_08505).
5) Porphobilinogen <=> Hydroxymethylbilane. 4 Porphobilinogen + H2O <=> Hydroxymethylbilane + 4 Ammonia (R00084, EC 2.5.1.61). Catalysed by hydroxymethylbilane synthase: hemC (RBG61_08495).
6) Hydroxymethylbilane <=> Uroporphyrinogen III. Hydroxymethylbilane <=> Uroporphyrinogen III + H2O (R03165, EC 4.2.1.75). Catalysed by uroporphyrinogen III methyltransferase / synthase: cobA (RBG61_08500).
7) Uroporphyrinogen III <=> Coproporphyrinogen III. Uroporphyrinogen III <=> Coproporphyrinogen III + 4 CO2 (R03197, EC 4.1.1.37). Catalysed by uroporphyrinogen decarboxylase: RBG61_02370, RBG61_02665, RBG61_12565.
8) Coproporphyrinogen III <=> Protoporphyrinogen IX. Reaction R03220 or R06895. No gene is listed for this step.
9) Protoporphyrinogen IX <=> Protoporphyrin. Protoporphyrinogen IX + 3 Quinone <=> Protoporphyrin + 3 Hydroquinone (R09489, EC 1.3.5.3). Catalysed by menaquinone-dependent protoporphyrinogen oxidase: RBG61_08695.
10) Protoporphyrin <=> Heme. Reaction R00310. No gene is listed for this step.

C5 isoprenoid biosynthesis, non-mevalonate pathway (module M00096, partly present)
1) D-Glyceraldehyde 3-phosphate + Pyruvate <=> 1-Deoxy-D-xylulose 5-phosphate. Pyruvate + D-Glyceraldehyde 3-phosphate <=> 1-Deoxy-D-xylulose 5-phosphate + CO2 (R05636, EC 2.2.1.7). Catalysed by 1-deoxy-D-xylulose-5-phosphate synthase: dxs (RBG61_13755).
2) 1-Deoxy-D-xylulose 5-phosphate <=> 2-C-Methyl-D-erythritol 4-phosphate. 2-C-Methyl-D-erythritol 4-phosphate + NADP+ <=> 1-Deoxy-D-xylulose 5-phosphate + NADPH + H+ (R05688, EC 1.1.1.267). Catalysed by 1-deoxy-D-xylulose-5-phosphate reductoisomerase: dxr (RBG61_02945).
3) 2-C-Methyl-D-erythritol 4-phosphate <=> 4-(Cytidine 5'-diphospho)-2-C-methyl-D-erythritol. 2-C-Methyl-D-erythritol 4-phosphate + CTP <=> 4-(Cytidine 5'-diphospho)-2-C-methyl-D-erythritol + Diphosphate (R05633, EC 2.7.7.60). Catalysed by 2-C-methyl-D-erythritol 4-phosphate cytidylyltransferase: ispD (RBG61_04235).
4) 4-(Cytidine 5'-diphospho)-2-C-methyl-D-erythritol <=> 2-Phospho-4-(cytidine 5'-diphospho)-2-C-methyl-D-erythritol. 4-(Cytidine 5'-diphospho)-2-C-methyl-D-erythritol + ATP <=> 2-Phospho-4-(cytidine 5'-diphospho)-2-C-methyl-D-erythritol + ADP (R05634, EC 2.7.1.148). Catalysed by 4-diphosphocytidyl-2-C-methyl-D-erythritol kinase: ispE (RBG61_11585).
5) 2-Phospho-4-(cytidine 5'-diphospho)-2-C-methyl-D-erythritol <=> 2-C-Methyl-D-erythritol 2,4-cyclodiphosphate. 2-Phospho-4-(cytidine 5'-diphospho)-2-C-methyl-D-erythritol <=> 2-C-Methyl-D-erythritol 2,4-cyclodiphosphate + CMP (R05637, EC 4.6.1.12). Catalysed by 2-C-methyl-D-erythritol 2,4-cyclodiphosphate synthase: ispF (RBG61_01550).
6) 2-C-Methyl-D-erythritol 2,4-cyclodiphosphate <=> 1-Hydroxy-2-methyl-2-butenyl 4-diphosphate. 2-C-Methyl-D-erythritol 2,4-cyclodiphosphate + 2 Reduced ferredoxin <=> 1-Hydroxy-2-methyl-2-butenyl 4-diphosphate + H2O + 2 Oxidized ferredoxin (R08689, EC 1.17.7.1). Catalysed by (E)-4-hydroxy-3-methylbut-2-enyl-diphosphate synthase: ispG (RBG61_02935). Alternatively: 1-Hydroxy-2-methyl-2-butenyl 4-diphosphate + H2O + Oxidized flavodoxin <=> 2-C-Methyl-D-erythritol 2,4-cyclodiphosphate + Reduced flavodoxin (R10859, EC 1.17.7.3). Catalysed by (E)-4-hydroxy-3-methylbut-2-enyl-diphosphate synthase: ispG.
7) 1-Hydroxy-2-methyl-2-butenyl 4-diphosphate <=> Isopentenyl diphosphate. Reaction R05884. No gene is listed for this step.
8) Isopentenyl diphosphate <=> Dimethylallyl diphosphate. Reaction R01123. No gene is listed for this step.

Shikimate pathway, phosphoenolpyruvate + erythrose-4P => chorismate (module M00022, partly present)
1) Phosphoenolpyruvate + D-Erythrose 4-phosphate <=> 2-Dehydro-3-deoxy-D-arabino-heptonate 7-phosphate. Phosphoenolpyruvate + D-Erythrose 4-phosphate + H2O <=> 2-Dehydro-3-deoxy-D-arabino-heptonate 7-phosphate + Orthophosphate (R01826, EC 2.5.1.54). Catalysed by 3-deoxy-7-phosphoheptulonate synthase: aroF (RBG61_10220), aroF (RBG61_11070).
2) 2-Dehydro-3-deoxy-D-arabino-heptonate 7-phosphate <=> 3-Dehydroquinate. 2-Dehydro-3-deoxy-D-arabino-heptonate 7-phosphate <=> 3-Dehydroquinate + Orthophosphate (R03083, EC 4.2.3.4). Catalysed by 3-dehydroquinate synthase: aroB (RBG61_11045), RBG61_13675.
3) 3-Dehydroquinate <=> 3-Dehydroshikimate. 3-Dehydroquinate <=> 3-Dehydroshikimate + H2O (R03084, EC 4.2.1.10). Catalysed by 3-dehydroquinate dehydratase II: aroQ (RBG61_03110), aroQ (RBG61_11065).
4) 3-Dehydroshikimate <=> Shikimate. Reaction R02413. No gene is listed for this step.
5) Shikimate <=> Shikimate 3-phosphate. ATP + Shikimate <=> ADP + Shikimate 3-phosphate (R02412, EC 2.7.1.71). Catalysed by shikimate kinase: RBG61_07595.
6) Shikimate 3-phosphate <=> 5-O-(1-Carboxyvinyl)-3-phosphoshikimate. Phosphoenolpyruvate + Shikimate 3-phosphate <=> Orthophosphate + 5-O-(1-Carboxyvinyl)-3-phosphoshikimate (R03460, EC 2.5.1.19). Catalysed by 3-phosphoshikimate 1-carboxyvinyltransferase: aroA (RBG61_11075).
7) 5-O-(1-Carboxyvinyl)-3-phosphoshikimate <=> Chorismate. 5-O-(1-Carboxyvinyl)-3-phosphoshikimate <=> Chorismate + Orthophosphate (R01714, EC 4.2.3.5). Catalysed by chorismate synthase: aroC (RBG61_11055).

Ornithine-ammonia cycle (module M00978, partly present)
1) Ammonia <=> L-Glutamine. ATP + L-Glutamate + Ammonia <=> ADP + Orthophosphate + L-Glutamine (R00253, EC 6.3.1.2). Catalysed by glutamine synthetase: RBG61_00720, RBG61_00755, RBG61_04230.
2) L-Glutamine <=> Carbamoyl phosphate. 2 ATP + L-Glutamine + HCO3- + H2O <=> 2 ADP + Orthophosphate + L-Glutamate + Carbamoyl phosphate (R00575, EC 6.3.5.5). Catalysed by carbamoyl-phosphate synthase large subunit: carB (RBG61_10505); carbamoyl-phosphate synthase small subunit: RBG61_10500.
3) Carbamoyl phosphate <=> L-Citrulline. Carbamoyl phosphate + L-Ornithine <=> Orthophosphate + L-Citrulline (R01398, EC 2.1.3.3). Catalysed by ornithine carbamoyltransferase: argF (RBG61_09260).
4) L-Citrulline <=> N-(L-Arginino)succinate. ATP + L-Citrulline + L-Aspartate <=> AMP + Diphosphate + N-(L-Arginino)succinate (R01954, EC 6.3.4.5). Catalysed by argininosuccinate synthase: RBG61_09230.
5) N-(L-Arginino)succinate <=> L-Arginine. N-(L-Arginino)succinate <=> Fumarate + L-Arginine (R01086, EC 4.3.2.1). Catalysed by argininosuccinate lyase: argH (RBG61_09235).
6) L-Arginine <=> CO2 + Ammonia. Reaction R13308. No gene is listed for this step.

Phenylalanine biosynthesis, chorismate => phenylpyruvate => phenylalanine (module M00024, partly present)
1) Chorismate <=> Prephenate (R01715, EC 5.4.99.5). Catalysed by chorismate mutase: RBG61_02845; chorismate mutase / prephenate dehydratase: RBG61_11040.
2) Prephenate <=> Phenylpyruvate. Prephenate <=> Phenylpyruvate + H2O + CO2 (R01373, EC 4.2.1.51). Catalysed by chorismate mutase / prephenate dehydratase: RBG61_11040.
3) Phenylpyruvate <=> L-Phenylalanine. L-Phenylalanine + 2-Oxoglutarate <=> Phenylpyruvate + L-Glutamate (R00694, EC 2.6.1.9). Catalysed by histidinol-phosphate aminotransferase: RBG61_02905.

C10-C20 isoprenoid biosynthesis, bacteria (module M00364, partly present)
1) Dimethylallyl diphosphate + Isopentenyl diphosphate <=> Geranyl diphosphate. Dimethylallyl diphosphate + Isopentenyl diphosphate <=> Diphosphate + Geranyl diphosphate (R01658, EC 2.5.1.1). Catalysed by geranylgeranyl diphosphate synthase, type II: RBG61_13745.
2) Geranyl diphosphate + Isopentenyl diphosphate <=> trans,trans-Farnesyl diphosphate. Geranyl diphosphate + Isopentenyl diphosphate <=> Diphosphate + trans,trans-Farnesyl diphosphate (R02003, EC 2.5.1.10). Catalysed by geranylgeranyl diphosphate synthase, type II: RBG61_13745.
3) trans,trans-Farnesyl diphosphate + Isopentenyl diphosphate <=> Geranylgeranyl diphosphate. trans,trans-Farnesyl diphosphate + Isopentenyl diphosphate <=> Diphosphate + Geranylgeranyl diphosphate (R02061, EC 2.5.1.29). Catalysed by geranylgeranyl diphosphate synthase, type II: RBG61_13745.

Further reactions
- Pyruvate <=> (S)-2-Acetolactate. (S)-2-Acetolactate + CO2 <=> 2 Pyruvate (R00226, EC 2.2.1.6). Catalysed by acetolactate synthase I/II/III large subunit: ilvB (RBG61_08855); acetolactate synthase I/III small subunit: ilvN (RBG61_08850).
- 3-Methyl-2-oxobutanoic acid <=> L-Valine. L-Valine + 2-Oxoglutarate <=> 3-Methyl-2-oxobutanoic acid + L-Glutamate (R01214, EC 2.6.1.42). Catalysed by branched-chain amino acid aminotransferase: RBG61_06805.
- 2-Oxobutanoate <=> (S)-2-Aceto-2-hydroxybutanoate. Pyruvate + 2-Oxobutanoate <=> (S)-2-Aceto-2-hydroxybutanoate + CO2 (R08648, EC 2.2.1.6). Catalysed by acetolactate synthase I/II/III large subunit: ilvB; acetolactate synthase I/III small subunit: ilvN.
- (S)-3-Methyl-2-oxopentanoic acid <=> L-Isoleucine. L-Isoleucine + 2-Oxoglutarate <=> (S)-3-Methyl-2-oxopentanoic acid + L-Glutamate (R02199, EC 2.6.1.42). Catalysed by branched-chain amino acid aminotransferase: RBG61_06805.
- 2-Phosphoglycolate <=> Glycolate. 2-Phosphoglycolate + H2O <=> Glycolate + Orthophosphate (R01334, EC 3.1.3.18). Catalysed by phosphoglycolate phosphatase: RBG61_02350, RBG61_07000, RBG61_08605.
- Glyoxylate + L-Glutamate <=> 2-Oxoglutarate + Glycine. Glycine + 2-Oxoglutarate <=> Glyoxylate + L-Glutamate (R00372, EC 2.6.1.-). Catalysed by 2-aminoadipate transaminase: RBG61_04860.
- Glycine <=> L-Serine. 5,10-Methylenetetrahydrofolate + Glycine + H2O <=> Tetrahydrofolate + L-Serine (R00945, EC 2.1.2.1). Catalysed by glycine hydroxymethyltransferase: glyA (RBG61_08675).
- Hydroxypyruvate <=> D-Glycerate. D-Glycerate + NAD+ <=> Hydroxypyruvate + NADH + H+ (R01388, EC 1.1.1.29). Catalysed by glycerate dehydrogenase: RBG61_06320.
- Glycine <=> Ammonia. Glycine + Tetrahydrofolate + NAD+ <=> 5,10-Methylenetetrahydrofolate + Ammonia + CO2 + NADH + H+ (R01221, EC 1.4.1.27). Catalysed by dihydrolipoyl dehydrogenase: lpdA (RBG61_12100).
- Riboflavin <=> FMN. ATP + Riboflavin <=> ADP + FMN (R00549, EC 2.7.1.26). Catalysed by riboflavin kinase / FMN adenylyltransferase: RBG61_13650.
- FMN <=> FAD. ATP + FMN <=> Diphosphate + FAD (R00161, EC 2.7.7.2). Catalysed by riboflavin kinase / FMN adenylyltransferase: RBG61_13650.
- D-Fructose 6-phosphate <=> D-Mannose 6-phosphate. D-Mannose 6-phosphate <=> D-Fructose 6-phosphate (R00772, EC 5.3.1.8). Catalysed by mannose-6-phosphate isomerase: RBG61_08660.
- D-Mannose 6-phosphate <=> D-Mannose 1-phosphate (R01818, EC 5.4.2.8). Catalysed by mannose-1-phosphate guanylyltransferase / phosphomannomutase: RBG61_05570.
- D-Mannose 1-phosphate <=> GDP-mannose. GTP + D-Mannose 1-phosphate <=> Diphosphate + GDP-mannose (R00885, EC 2.7.7.13). Catalysed by mannose-1-phosphate guanylyltransferase / phosphomannomutase: RBG61_05570.
- Uroporphyrinogen III <=> Precorrin 2. 2 S-Adenosyl-L-methionine + Uroporphyrinogen III <=> 2 S-Adenosyl-L-homocysteine + Precorrin 2 (R03194, EC 2.1.1.107). Catalysed by uroporphyrinogen III methyltransferase / synthase: cobA.
- Anthraniloyl-CoA <=> 2-Methylquinolin-4-ol. Anthraniloyl-CoA + 2 Malonyl-CoA <=> 2-Methylquinolin-4-ol + 3 CO2 + 3 CoA (R12049, EC 2.3.1.-). Catalysed by acyl carrier protein: acpP (RBG61_07645).
- Indoleglycerol phosphate <=> Indole. Indoleglycerol phosphate <=> Indole + D-Glyceraldehyde 3-phosphate (R02340, EC 4.2.1.20). Catalysed by tryptophan synthase beta chain: trpB (RBG61_06810).
- L-Methionine <=> S-Adenosyl-L-methionine. Orthophosphate + Diphosphate + S-Adenosyl-L-methionine <=> ATP + L-Methionine + H2O (R00177, EC 2.5.1.6). Catalysed by S-adenosylmethionine synthetase: metK (RBG61_10390).
- Acetyl-CoA + Oxaloacetate <=> Citrate. Citrate + CoA <=> Acetyl-CoA + H2O + Oxaloacetate (R00351, EC 2.3.3.1, 2.3.3.3). Catalysed by citrate synthase: RBG61_10665; citrate (Re)-synthase: RBG61_06315.
- Citrate <=> cis-Aconitate. Citrate <=> cis-Aconitate + H2O (R01325, EC 4.2.1.3). Catalysed by aconitate hydratase: RBG61_03010.
- cis-Aconitate <=> Isocitrate. Isocitrate <=> cis-Aconitate + H2O (R01900, EC 4.2.1.3). Catalysed by aconitate hydratase: RBG61_03010.
- Indoleglycerol phosphate <=> L-Tryptophan. L-Serine + Indoleglycerol phosphate <=> L-Tryptophan + D-Glyceraldehyde 3-phosphate + H2O (R02722, EC 4.2.1.20). Catalysed by tryptophan synthase beta chain: trpB.
- 3-Methyl-2-oxobutanoic acid + Acetyl-CoA <=> alpha-Isopropylmalate. alpha-Isopropylmalate + CoA <=> Acetyl-CoA + 3-Methyl-2-oxobutanoic acid + H2O (R01213, EC 2.3.3.13). Catalysed by 2-isopropylmalate synthase: RBG61_03530, cimA (RBG61_08865).
- L-Arogenate <=> L-Phenylalanine. L-Arogenate <=> L-Phenylalanine + H2O + CO2 (R00691, EC 4.2.1.51). Catalysed by chorismate mutase / prephenate dehydratase: RBG61_11040.
- trans,trans-Farnesyl diphosphate <=> di-trans,poly-cis-Undecaprenyl diphosphate. trans,trans-Farnesyl diphosphate + 8 Isopentenyl diphosphate <=> di-trans,poly-cis-Undecaprenyl diphosphate + 8 Diphosphate (R06447, EC 2.5.1.31). Catalysed by undecaprenyl diphosphate synthase: RBG61_02955.
- Acyl-carrier protein + Malonyl-CoA <=> Malonyl-[acyl-carrier protein]. Malonyl-CoA + Acyl-carrier protein <=> CoA + Malonyl-[acyl-carrier protein] (R01626, EC 2.3.1.39). Catalysed by [acyl-carrier-protein] S-malonyltransferase: fabD (RBG61_07600).
- Acetyl-CoA <=> Malonyl-CoA. ATP + Acetyl-CoA + HCO3- <=> ADP + Orthophosphate + Malonyl-CoA (R00742, EC 6.4.1.2). Catalysed by acetyl-CoA carboxylase, biotin carboxylase subunit: RBG61_07630; acetyl-CoA carboxylase carboxyl transferase subunit alpha: RBG61_07640; acetyl-CoA carboxylase carboxyl transferase subunit beta: accD (RBG61_07635); acetyl-CoA carboxylase biotin carboxyl carrier protein: accB (RBG61_07620).
- Acetaldehyde <=> Acetate. Acetaldehyde + NAD+ + H2O <=> Acetate + NADH + H+ (R00710, EC 1.2.1.3). Catalysed by aldehyde dehydrogenase (NAD+): RBG61_09075.
- Acetate <=> Acetyl-CoA. ATP + Acetate + CoA <=> AMP + Diphosphate + Acetyl-CoA (R00235, EC 6.2.1.1). Catalysed by acetyl-CoA synthetase: RBG61_00080, RBG61_01260.
- cis-beta-D-Glucosyl-2-hydroxycinnamate <=> cis-2-Hydroxycinnamate. cis-beta-D-Glucosyl-2-hydroxycinnamate + H2O <=> cis-2-Hydroxycinnamate + D-Glucose (R04998, EC 3.2.1.21). Catalysed by beta-glucosidase: RBG61_02260, RBG61_07900, RBG61_13780; beta-glucosidase: RBG61_05030.
- Malonyl-CoA <=> Dodecanoyl-[acyl-carrier protein]. Malonyl-CoA + Acetyl-CoA <=> Dodecanoyl-[acyl-carrier protein] (R11671). Catalysed by 3-oxoacyl-[acyl-carrier protein] reductase: fabG (RBG61_06910), fabG (RBG61_07610); [acyl-carrier-protein] S-malonyltransferase: fabD.
- Pyruvate <=> Phosphoenolpyruvate. ATP + Pyruvate <=> ADP + Phosphoenolpyruvate (R00200, EC 2.7.1.40). Catalysed by pyruvate kinase: pyk (RBG61_06280).
- Pyruvate <=> Acetyl-CoA. Pyruvate + CoA + NAD+ <=> Acetyl-CoA + CO2 + NADH + H+ (R00209, EC 1.2.1.104). Catalysed by dihydrolipoyl dehydrogenase: lpdA.
- Pyruvate <=> Acetyl-CoA. 2 Reduced ferredoxin + Acetyl-CoA + CO2 + 2 H+ <=> 2 Oxidized ferredoxin + Pyruvate + CoA (R01196, EC 1.2.7.1, 1.2.7.11). Catalysed by 2-oxoglutarate/2-oxoacid ferredoxin oxidoreductase subunit alpha: RBG61_12400; 2-oxoglutarate/2-oxoacid ferredoxin oxidoreductase subunit beta: RBG61_12395; pyruvate-ferredoxin/flavodoxin oxidoreductase: nifJ (RBG61_08265).
- Oxaloacetate <=> Phosphoenolpyruvate. GTP + Oxaloacetate <=> GDP + Phosphoenolpyruvate + CO2 (R00431, EC 4.1.1.32). Catalysed by phosphoenolpyruvate carboxykinase (GTP): RBG61_10270.
- Oxaloacetate <=> Phosphoenolpyruvate. ITP + Oxaloacetate <=> IDP + Phosphoenolpyruvate + CO2 (R00726, EC 4.1.1.32). Catalysed by phosphoenolpyruvate carboxykinase (GTP): RBG61_10270.
